Pyruvate metabolism in Staphylococcus aureus subsp. aureus MSHR1132
Subsystem of Path2Models BMID000000141448, a genome-scale metabolic model of Staphylococcus aureus subsp. aureus MSHR1132. It holds 35 reactions and 47 genes.
The model assigns no subsystems; reactions are grouped by the KEGG pathway of their KEGG reaction, so a group may be only a fragment of its pathway. Arrows are two-way because the pipeline did not curate directions.

1. Acetyl-CoA:acetyl-CoA C-acetyltransferase (MNXR341_i), EC 2.3.1.16, 2.3.1.9
   CoA + acetoacetyl-CoA(4-) ⇌ 2 acetyl-CoA(4-)  (intracellular)
   Genes: SAMSHR1132_RS01685 [SAMSHR1132_03270] or SAMSHR1132_RS02765 [SAMSHR1132_05190]

2. acetyl-CoA:enzyme N6-(dihydrolipoyl)lysine S-acetyltransferase (MNXR15075_i), EC 2.3.1.12
   dihydrolipoylprotein + acetyl-CoA(4-) ⇌ CoA + [Dihydrolipoyllysine-residue acetyltransferase] S-acetyldihydrolipoyllysine  (intracellular)
   Genes: SAMSHR1132_RS04930 [SAMSHR1132_09420] or pdhA [SAMSHR1132_09400] or SAMSHR1132_RS04925 [SAMSHR1132_09410] or lpdA [SAMSHR1132_09430] or lpdA [SAMSHR1132_13590]

3. R03270 (MNXR59470_i), EC 1.2.4.1
   H(+) + [Dihydrolipoyllysine-residue acetyltransferase] S-acetyldihydrolipoyllysine + Thiamine diphosphate ⇌ 2-Hydroxyethyl-ThPP + Enzyme N6-(lipoyl)lysine  (intracellular)
   Genes: pdhA [SAMSHR1132_09400] or SAMSHR1132_RS04925 [SAMSHR1132_09410] or SAMSHR1132_RS04930 [SAMSHR1132_09420] or lpdA [SAMSHR1132_09430] or lpdA [SAMSHR1132_13590]

4. pyruvate:thiamin diphosphate acetaldehydetransferase (decarboxylating) (MNXR59103_i), EC 1.2.4.1, 2.2.1.6, 4.1.1.1
   H(+) + H(+) + pyruvate + Thiamine diphosphate ⇌ CO(2) + 2-Hydroxyethyl-ThPP  (intracellular)
   Genes: pdhA [SAMSHR1132_09400] or SAMSHR1132_RS04925 [SAMSHR1132_09410] or ilvB [SAMSHR1132_18760] or SAMSHR1132_RS09980 [SAMSHR1132_18770] or alsS [SAMSHR1132_20380] or SAMSHR1132_RS04930 [SAMSHR1132_09420] or lpdA [SAMSHR1132_09430] or lpdA [SAMSHR1132_13590]

5. ATP:oxaloacetate carboxy-lyase (transphosphorylating;phosphoenolpyruvate-forming) (MNXR4383_i), EC 4.1.1.49
   CO(2) + ADP + phosphoenolpyruvate ⇌ ATP + oxaloacetate  (intracellular)
   Genes: pckA [SAMSHR1132_16360]

6. Pyruvate:carbon-dioxide ligase (ADP-forming) (MNXR4112_i), EC 6.4.1.1
   pyruvate + ATP + bicarbonate ⇌ H(+) + oxaloacetate + ADP + phosphate  (intracellular)
   Genes: SAMSHR1132_RS05025 [SAMSHR1132_09610]

7. (S)-Malate:(acceptor) oxidoreductase (MNXR59231_i), EC 1.1.5.4, 1.1.99.16
   H(+) + FAD + (S)-malate ⇌ H(+) + FADH2 + oxaloacetate  (intracellular)
   Genes: mqo [SAMSHR1132_21930] or lqo [SAMSHR1132_24220]

8. (S)-Lactate:oxaloacetate oxidoreductase (MNXR6946_i), EC 1.1.99.7
   pyruvate + (S)-malate ⇌ (S)-lactate + oxaloacetate  (intracellular)
   Genes: SAMSHR1132_RS01070 [SAMSHR1132_02090] or SAMSHR1132_RS12810 [SAMSHR1132_24170]

9. (S)-Lactate:NAD+ oxidoreductase (MNXR3215_i), EC 1.1.1.27
   H(+) + NADH(2-) + pyruvate ⇌ (S)-lactate + NAD(+)  (intracellular)
   Genes: SAMSHR1132_RS01070 [SAMSHR1132_02090] or SAMSHR1132_RS12810 [SAMSHR1132_24170]

10. (S)-Lactate:ferricytochrome-c 2-oxidoreductase (MNXR3190_i), EC 1.1.2.3
   2 H(+) + pyruvate + 2 ferrocytochrome c ⇌ (S)-lactate + 2 ferricytochrome c  (intracellular)
   Genes: SAMSHR1132_RS01070 [SAMSHR1132_02090] or SAMSHR1132_RS12810 [SAMSHR1132_24170]

11. enzyme N6-(dihydrolipoyl)lysine:NAD+ oxidoreductase (MNXR60456_i), EC 1.8.1.4
   H(+) + NADH(2-) + Enzyme N6-(lipoyl)lysine ⇌ dihydrolipoylprotein + NAD(+)  (intracellular)
   Genes: lpdA [SAMSHR1132_09430] or lpdA [SAMSHR1132_13590] or SAMSHR1132_RS05925 [SAMSHR1132_11320] or SAMSHR1132_RS05930 [SAMSHR1132_11330] or sucB [SAMSHR1132_12530] or SAMSHR1132_RS06575 [SAMSHR1132_12540] or SAMSHR1132_RS07110 [SAMSHR1132_13560] or SAMSHR1132_RS07115 [SAMSHR1132_13570] or SAMSHR1132_RS07120 [SAMSHR1132_13580] or pdhA [SAMSHR1132_09400] or SAMSHR1132_RS04925 [SAMSHR1132_09410] or SAMSHR1132_RS04930 [SAMSHR1132_09420]

12. acetaldehyde:NAD+ oxidoreductase (CoA-acetylating) (MNXR353_i), EC 1.2.1.10
   H(+) + NADH(2-) + acetyl-CoA(4-) ⇌ CoA + acetaldehyde + NAD(+)  (intracellular)
   Genes: adhE [SAMSHR1132_01220]

13. (R)-Lactate:NAD+ oxidoreductase (MNXR3212_i), EC 1.1.1.28
   H(+) + NADH(2-) + pyruvate ⇌ (R)-lactate + NAD(+)  (intracellular)
   Genes: SAMSHR1132_RS12445 [SAMSHR1132_23450] or SAMSHR1132_RS12625 [SAMSHR1132_23800]

14. (S)-malate:NAD+ oxidoreductase (decarboxylating) (MNXR3470_i), EC 1.1.1.38, 1.1.1.39, 1.1.1.40, 4.1.1.3
   NAD(+) + (S)-malate ⇌ NADH(2-) + CO(2) + pyruvate  (intracellular)
   Genes: SAMSHR1132_RS03760 [SAMSHR1132_07140] or SAMSHR1132_RS08105 [SAMSHR1132_15520]

15. Pyruvate:oxygen 2-oxidoreductase (phosphorylating) (MNXR4372_i), EC 1.2.3.3
   H(+) + pyruvate + dioxygen + phosphate ⇌ CO(2) + hydrogen peroxide + acetyl phosphate(2-)  (intracellular)
   Genes: SAMSHR1132_RS12520 [SAMSHR1132_23590]

16. acetyl-CoA:phosphate acetyltransferase (MNXR4502_i), EC 2.3.1.8
   CoA + acetyl phosphate(2-) ⇌ acetyl-CoA(4-) + phosphate  (intracellular)
   Genes: pta [SAMSHR1132_05320]

17. acetyl-CoA:3-methyl-2-oxobutanoate C-acetyltransferase (thioester-hydrolysing, carboxymethyl-forming) (MNXR3135_i), EC 2.3.3.13, 4.1.3.12
   H2O + acetyl-CoA(4-) + 3-methyl-2-oxobutanoate ⇌ H(+) + CoA + (2S)-2-isopropylmalate(2-)  (intracellular)
   Genes: SAMSHR1132_RS09990 [SAMSHR1132_18790]

18. Acetyl-CoA:formate C-acetyltransferase (MNXR4175_i), EC 1.97.1.4, 2.3.1.54
   CoA + pyruvate ⇌ acetyl-CoA(4-) + formate  (intracellular)
   Genes: pflB [SAMSHR1132_01910] or pdhA [SAMSHR1132_09400] or SAMSHR1132_RS04925 [SAMSHR1132_09410] or SAMSHR1132_RS04930 [SAMSHR1132_09420] or lpdA [SAMSHR1132_09430] or lpdA [SAMSHR1132_13590]

19. acetyl adenylate:CoA acetyltransferase (MNXR56276_i), EC 6.2.1.1
   H(+) + AMP + acetyl-CoA(4-) ⇌ CoA + acetyl AMP  (intracellular)
   Genes: acsA [SAMSHR1132_15830] or mbcS [SAMSHR1132_24240]

20. ATP:acetate adenylyltransferase (MNXR56306_i), EC 6.2.1.1
   H(+) + acetate + ATP ⇌ diphosphate(3-) + acetyl AMP  (intracellular)
   Genes: acsA [SAMSHR1132_15830] or mbcS [SAMSHR1132_24240]

21. diphosphate:acetate phosphotransferase (MNXR8294_i), EC 2.7.2.12
   acetyl phosphate(2-) + phosphate ⇌ diphosphate(3-) + acetate  (intracellular)
   Genes: SAMSHR1132_RS08150 [SAMSHR1132_15610]

22. ATP:acetate phosphotransferase (MNXR390_i), EC 2.7.2.1, 2.7.2.15
   acetyl phosphate(2-) + ADP ⇌ acetate + ATP  (intracellular)
   Genes: SAMSHR1132_RS08150 [SAMSHR1132_15610]

23. Acetyl phosphate phosphohydrolase (MNXR461_i), EC 3.6.1.7
   H2O + acetyl phosphate(2-) ⇌ H(+) + acetate + phosphate  (intracellular)
   Genes: SAMSHR1132_RS06530 [SAMSHR1132_12450]

24. Acetate:CoA ligase (ADP-forming) (MNXR9724_i), EC 6.2.1.13
   CoA + acetate + ATP ⇌ acetyl-CoA(4-) + ADP + phosphate  (intracellular)
   Genes: acsA [SAMSHR1132_15830] or mbcS [SAMSHR1132_24240]

25. Acetyl-CoA:carbon-dioxide ligase (ADP-forming) (MNXR358_i), EC 6.4.1.2
   H(+) + malonyl-CoA(5-) + ADP + phosphate ⇌ acetyl-CoA(4-) + ATP + bicarbonate  (intracellular)
   Genes: accC [SAMSHR1132_13670] or accB [SAMSHR1132_13680] or SAMSHR1132_RS07550 [SAMSHR1132_14430] or SAMSHR1132_RS07555 [SAMSHR1132_14440] or SAMSHR1132_RS08095 [SAMSHR1132_15500] or accD [SAMSHR1132_15510]

26. pyruvate:ferredoxin 2-oxidoreductase (CoA-acetylating) (MNXR56605_i), EC 1.2.7.-, 1.2.7.1
   H(+) + CO(2) + reduced ferredoxin + acetyl-CoA(4-) ⇌ CoA + oxidized ferredoxin + pyruvate  (intracellular)
   Genes: pflB [SAMSHR1132_01910] or pdhA [SAMSHR1132_09400] or SAMSHR1132_RS04925 [SAMSHR1132_09410] or SAMSHR1132_RS04930 [SAMSHR1132_09420] or lpdA [SAMSHR1132_09430] or lpdA [SAMSHR1132_13590]

27. ATP:pyruvate 2-O-phosphotransferase (MNXR4545_i), EC 2.7.1.40
   pyruvate + ATP ⇌ H(+) + ADP + phosphoenolpyruvate  (intracellular)
   Genes: pyk [SAMSHR1132_15480] or ndk [SAMSHR1132_13080]

28. NTP:pyruvate O2-phosphotransferase (MNXR15015_i), EC 2.7.1.40
   pyruvate + ribonucleoside triphosphate ⇌ ribonucleoside diphosphate + phosphoenolpyruvate  (intracellular)
   Genes: pyk [SAMSHR1132_15480]

29. phosphate:oxaloacetate carboxy-lyase (adding phosphate;phosphoenolpyruvate-forming) (MNXR4381_i), EC 4.1.1.31
   H(+) + oxaloacetate + phosphate ⇌ CO(2) + H2O + phosphoenolpyruvate  (intracellular)
   Genes: pckA [SAMSHR1132_16360]

30. GTP:oxaloacetate carboxy-lyase (adding GTP;phosphoenolpyruvate-forming) (MNXR55831_i), EC 4.1.1.32
   H(+) + oxaloacetate + GTP ⇌ CO(2) + GDP(2-) + phosphoenolpyruvate  (intracellular)
   Genes: pckA [SAMSHR1132_16360]

31. ITP:oxaloacetate carboxy-lyase (adding ITP; phosphoenolpyruvate-forming) (MNXR57656_i), EC 4.1.1.32, 4.1.1.49
   H(+) + CO(2) + phosphoenolpyruvate + IDP ⇌ ITP(3-) + oxaloacetate  (intracellular)
   Genes: pckA [SAMSHR1132_16360]

32. oxaloacetate carboxy-lyase (pyruvate-forming) (MNXR3932_i), EC 1.1.1.38, 1.1.1.40, 4.1.1.-, 4.1.1.3
   H(+) + oxaloacetate ⇌ CO(2) + pyruvate  (intracellular)
   Genes: SAMSHR1132_RS05025 [SAMSHR1132_09610]

33. ATP:pyruvate,water phosphotransferase (MNXR4414_i), EC 2.7.9.2
   H2O + pyruvate + ATP ⇌ 2 H(+) + AMP + phosphoenolpyruvate + phosphate  (intracellular)
   Genes: pyk [SAMSHR1132_15480]

34. Succinate:ubiquinone oxidoreductase (MNXR35686_i), EC 1.3.5.1
   succinate(2-) + Ubiquinone ⇌ Ubiquinol + fumarate(2-)  (intracellular)
   Genes: SAMSHR1132_RS05195 [SAMSHR1132_09930] or sdhA [SAMSHR1132_09940] or sdhB [SAMSHR1132_09950]

35. (S)-malate hydro-lyase (fumarate-forming) (MNXR2338_i), EC 4.2.1.2
   H2O + fumarate(2-) ⇌ (S)-malate  (intracellular)
   Genes: fumC [SAMSHR1132_16970]